Reactions with no subsystem in Escherichia coli str. K-12 substr. MG1655 (part 79 of 91)
Subsystem of iML1515_RBA (SchubertP/DeleteriousGenes), a genome-scale metabolic model of Escherichia coli str. K-12 substr. MG1655. It holds 5462 reactions and 1613 genes.

- 0.001 N-Formylmethionyl-tRNA + 0.301 GTP + 0.453 H2O + 0.026 L-Alanyl-tRNA(Ala) + 0.001 L-Cysteinyl-tRNA(Cys) + 0.01 L-Aspartyl-tRNA(Asp) + 0.007 L-Glutamyl-tRNA(Glu) + 0.005 L-Phenylalanyl-tRNA(Phe) + 0.009 Glycyl-tRNA(Gly) + 0.005 L-Histidyl-tRNA(His) + 0.006 L-Isoleucyl-tRNA(Ile) + 0.001 L-Lysine-tRNA (Lys) + 0.013 L-Leucyl-tRNA(Leu) + 0.006 L-Methionyl-tRNA (Met) + 0.005 L-Asparaginyl-tRNA(Asn) + 0.002 L-Prolyl-tRNA(Pro) + 0.01 L-Glutaminyl-tRNA(Gln) + 0.015 L-Arginyl-tRNA(Arg) + 0.006 L-Seryl-tRNA(Ser) + 0.011 L-Threonyl-tRNA(Thr) + 0.008 L-Valyl-tRNA(Val) + 0.002 L-Tryptophanyl-tRNA(Trp) + 0.002 L-Tyrosyl-tRNA(Tyr) + 0.15 ATP => 0.007 TRNA(Met) + 0.001 L-Methionine + 0.001 Formate + 0.301 GDP + 0.451 Phosphate + 0.602 H+ + 0.026 TRNA(Ala) + 0.001 TRNA(Cys) + 0.01 TRNA(Asp) + 0.007 TRNA (Glu) + 0.005 TRNA(Phe) + 0.009 TRNA(Gly) + 0.005 TRNA(His) + 0.006 TRNA(Ile) + 0.001 TRNA(Lys) + 0.013 TRNA(Leu) + 0.005 TRNA Asn C10H17O10PR2 + 0.002 TRNA(Pro) + 0.01 TRNA(Gln) + 0.015 TRNA(Arg) + 0.006 TRNA(Ser) + 0.011 TRNA(Thr) + 0.008 TRNA(Val) + 0.002 TRNA(Trp) + 0.002 TRNA(Tyr) + 0.15 capacity pm_translation + 0.15 ADP + 0.015 capacity pm_folding + macromolecule b4101 (P16685) in the cytosol. production reaction for b4101 (µmol), no gene assigned.
- 0.001 N-Formylmethionyl-tRNA [cytosol] + 0.413 GTP [cytosol] + 0.621 H2O [cytosol] + 0.027 L-Alanyl-tRNA(Ala) [cytosol] + 0.007 L-Cysteinyl-tRNA(Cys) [cytosol] + 0.006 L-Aspartyl-tRNA(Asp) [cytosol] + 0.005 L-Glutamyl-tRNA(Glu) [cytosol] + 0.011 L-Phenylalanyl-tRNA(Phe) [cytosol] + 0.008 Glycyl-tRNA(Gly) [cytosol] + 0.001 L-Histidyl-tRNA(His) [cytosol] + 0.006 L-Isoleucyl-tRNA(Ile) [cytosol] + 0.006 L-Lysine-tRNA (Lys) [cytosol] + 0.018 L-Leucyl-tRNA(Leu) [cytosol] + 0.009 L-Methionyl-tRNA (Met) [cytosol] + 0.004 L-Asparaginyl-tRNA(Asn) [cytosol] + 0.022 L-Prolyl-tRNA(Pro) [cytosol] + 0.007 L-Glutaminyl-tRNA(Gln) [cytosol] + 0.011 L-Arginyl-tRNA(Arg) [cytosol] + 0.015 L-Seryl-tRNA(Ser) [cytosol] + 0.01 L-Threonyl-tRNA(Thr) [cytosol] + 0.019 L-Valyl-tRNA(Val) [cytosol] + 0.01 L-Tryptophanyl-tRNA(Trp) [cytosol] + 0.004 L-Tyrosyl-tRNA(Tyr) [cytosol] + 0.206 ATP [cytosol] => 0.01 TRNA(Met) [cytosol] + 0.001 L-Methionine [cytosol] + 0.001 Formate [cytosol] + 0.413 GDP [cytosol] + 0.619 Phosphate [cytosol] + 0.826 H+ [cytosol] + 0.027 TRNA(Ala) [cytosol] + 0.007 TRNA(Cys) [cytosol] + 0.006 TRNA(Asp) [cytosol] + 0.005 TRNA (Glu) [cytosol] + 0.011 TRNA(Phe) [cytosol] + 0.008 TRNA(Gly) [cytosol] + 0.001 TRNA(His) [cytosol] + 0.006 TRNA(Ile) [cytosol] + 0.006 TRNA(Lys) [cytosol] + 0.018 TRNA(Leu) [cytosol] + 0.004 TRNA Asn C10H17O10PR2 [cytosol] + 0.022 TRNA(Pro) [cytosol] + 0.007 TRNA(Gln) [cytosol] + 0.011 TRNA(Arg) [cytosol] + 0.015 TRNA(Ser) [cytosol] + 0.01 TRNA(Thr) [cytosol] + 0.019 TRNA(Val) [cytosol] + 0.01 TRNA(Trp) [cytosol] + 0.004 TRNA(Tyr) [cytosol] + 0.206 capacity pm_translation [cytosol] + 0.206 ADP [cytosol] + 0.0206 capacity pm_folding [cytosol] + macromolecule b4104 (P0DP69) [inner membrane]. production reaction for b4104 (µmol), no gene assigned.
- macromolecule b4104 (P0DP69) [inner membrane] + 50 macromolecule b4105 (P16682) [inner membrane] + macromolecule b4106 (P16677) [inner membrane] + 39.6 fwd efficiency MEPNabcpp_enzyme [cytosol] => 17.368 compartment density for im [inner membrane] + 17.368 compartment density for cell [cell]. MEPNabcpp_enzyme concentration (µmol), encoded by phnE1 and phnD and phnC.
- 0.001 N-Formylmethionyl-tRNA [cytosol] + 0.677 GTP [cytosol] + 2.369 H2O [cytosol] + 0.034 L-Alanyl-tRNA(Ala) [cytosol] + 0.02 L-Aspartyl-tRNA(Asp) [cytosol] + 0.017 L-Glutamyl-tRNA(Glu) [cytosol] + 0.016 L-Phenylalanyl-tRNA(Phe) [cytosol] + 0.018 Glycyl-tRNA(Gly) [cytosol] + 0.002 L-Histidyl-tRNA(His) [cytosol] + 0.016 L-Isoleucyl-tRNA(Ile) [cytosol] + 0.03 L-Lysine-tRNA (Lys) [cytosol] + 0.034 L-Leucyl-tRNA(Leu) [cytosol] + 0.008 L-Methionyl-tRNA (Met) [cytosol] + 0.027 L-Asparaginyl-tRNA(Asn) [cytosol] + 0.015 L-Prolyl-tRNA(Pro) [cytosol] + 0.016 L-Glutaminyl-tRNA(Gln) [cytosol] + 0.009 L-Arginyl-tRNA(Arg) [cytosol] + 0.025 L-Seryl-tRNA(Ser) [cytosol] + 0.017 L-Threonyl-tRNA(Thr) [cytosol] + 0.021 L-Valyl-tRNA(Val) [cytosol] + 0.006 L-Tryptophanyl-tRNA(Trp) [cytosol] + 0.007 L-Tyrosyl-tRNA(Tyr) [cytosol] + 1.69 ATP [cytosol] => 0.009 TRNA(Met) [cytosol] + 0.001 L-Methionine [cytosol] + 0.001 Formate [cytosol] + 0.677 GDP [cytosol] + 2.367 Phosphate [cytosol] + 2.706 H+ [cytosol] + 0.034 TRNA(Ala) [cytosol] + 0.02 TRNA(Asp) [cytosol] + 0.017 TRNA (Glu) [cytosol] + 0.016 TRNA(Phe) [cytosol] + 0.018 TRNA(Gly) [cytosol] + 0.002 TRNA(His) [cytosol] + 0.016 TRNA(Ile) [cytosol] + 0.03 TRNA(Lys) [cytosol] + 0.034 TRNA(Leu) [cytosol] + 0.027 TRNA Asn C10H17O10PR2 [cytosol] + 0.015 TRNA(Pro) [cytosol] + 0.016 TRNA(Gln) [cytosol] + 0.009 TRNA(Arg) [cytosol] + 0.025 TRNA(Ser) [cytosol] + 0.017 TRNA(Thr) [cytosol] + 0.021 TRNA(Val) [cytosol] + 0.006 TRNA(Trp) [cytosol] + 0.007 TRNA(Tyr) [cytosol] + 0.338 capacity pm_translation [cytosol] + 1.69 ADP [cytosol] + 0.0338 capacity pm_folding [cytosol] + 0.338 capacity pm_secretion [cytosol] + macromolecule b4105 (P16682) [inner membrane]. production reaction for b4105 (µmol), no gene assigned.
- 0.001 N-Formylmethionyl-tRNA [cytosol] + 0.525 GTP [cytosol] + 0.789 H2O [cytosol] + 0.022 L-Alanyl-tRNA(Ala) [cytosol] + 0.002 L-Cysteinyl-tRNA(Cys) [cytosol] + 0.012 L-Aspartyl-tRNA(Asp) [cytosol] + 0.012 L-Glutamyl-tRNA(Glu) [cytosol] + 0.01 L-Phenylalanyl-tRNA(Phe) [cytosol] + 0.019 Glycyl-tRNA(Gly) [cytosol] + 0.012 L-Histidyl-tRNA(His) [cytosol] + 0.016 L-Isoleucyl-tRNA(Ile) [cytosol] + 0.008 L-Lysine-tRNA (Lys) [cytosol] + 0.028 L-Leucyl-tRNA(Leu) [cytosol] + 0.005 L-Methionyl-tRNA (Met) [cytosol] + 0.01 L-Asparaginyl-tRNA(Asn) [cytosol] + 0.004 L-Prolyl-tRNA(Pro) [cytosol] + 0.02 L-Glutaminyl-tRNA(Gln) [cytosol] + 0.023 L-Arginyl-tRNA(Arg) [cytosol] + 0.017 L-Seryl-tRNA(Ser) [cytosol] + 0.014 L-Threonyl-tRNA(Thr) [cytosol] + 0.021 L-Valyl-tRNA(Val) [cytosol] + 0.002 L-Tryptophanyl-tRNA(Trp) [cytosol] + 0.005 L-Tyrosyl-tRNA(Tyr) [cytosol] + 0.262 ATP [cytosol] => 0.006 TRNA(Met) [cytosol] + 0.001 L-Methionine [cytosol] + 0.001 Formate [cytosol] + 0.525 GDP [cytosol] + 0.787 Phosphate [cytosol] + 1.05 H+ [cytosol] + 0.022 TRNA(Ala) [cytosol] + 0.002 TRNA(Cys) [cytosol] + 0.012 TRNA(Asp) [cytosol] + 0.012 TRNA (Glu) [cytosol] + 0.01 TRNA(Phe) [cytosol] + 0.019 TRNA(Gly) [cytosol] + 0.012 TRNA(His) [cytosol] + 0.016 TRNA(Ile) [cytosol] + 0.008 TRNA(Lys) [cytosol] + 0.028 TRNA(Leu) [cytosol] + 0.01 TRNA Asn C10H17O10PR2 [cytosol] + 0.004 TRNA(Pro) [cytosol] + 0.02 TRNA(Gln) [cytosol] + 0.023 TRNA(Arg) [cytosol] + 0.017 TRNA(Ser) [cytosol] + 0.014 TRNA(Thr) [cytosol] + 0.021 TRNA(Val) [cytosol] + 0.002 TRNA(Trp) [cytosol] + 0.005 TRNA(Tyr) [cytosol] + 0.262 capacity pm_translation [cytosol] + 0.262 ADP [cytosol] + 0.0262 capacity pm_folding [cytosol] + macromolecule b4106 (P16677) [inner membrane]. production reaction for b4106 (µmol), no gene assigned.
- 0.001 N-Formylmethionyl-tRNA [cytosol] + 1.001 GTP [cytosol] + 1.503 H2O [cytosol] + 0.047 L-Alanyl-tRNA(Ala) [cytosol] + 0.004 L-Cysteinyl-tRNA(Cys) [cytosol] + 0.022 L-Aspartyl-tRNA(Asp) [cytosol] + 0.018 L-Glutamyl-tRNA(Glu) [cytosol] + 0.029 L-Phenylalanyl-tRNA(Phe) [cytosol] + 0.043 Glycyl-tRNA(Gly) [cytosol] + 0.009 L-Histidyl-tRNA(His) [cytosol] + 0.048 L-Isoleucyl-tRNA(Ile) [cytosol] + 0.02 L-Lysine-tRNA (Lys) [cytosol] + 0.06 L-Leucyl-tRNA(Leu) [cytosol] + 0.019 L-Methionyl-tRNA (Met) [cytosol] + 0.011 L-Asparaginyl-tRNA(Asn) [cytosol] + 0.023 L-Prolyl-tRNA(Pro) [cytosol] + 0.014 L-Glutaminyl-tRNA(Gln) [cytosol] + 0.019 L-Arginyl-tRNA(Arg) [cytosol] + 0.026 L-Seryl-tRNA(Ser) [cytosol] + 0.025 L-Threonyl-tRNA(Thr) [cytosol] + 0.039 L-Valyl-tRNA(Val) [cytosol] + 0.007 L-Tryptophanyl-tRNA(Trp) [cytosol] + 0.017 L-Tyrosyl-tRNA(Tyr) [cytosol] + 0.5 ATP [cytosol] => 0.02 TRNA(Met) [cytosol] + 0.001 L-Methionine [cytosol] + 0.001 Formate [cytosol] + 1.001 GDP [cytosol] + 1.501 Phosphate [cytosol] + 2.002 H+ [cytosol] + 0.047 TRNA(Ala) [cytosol] + 0.004 TRNA(Cys) [cytosol] + 0.022 TRNA(Asp) [cytosol] + 0.018 TRNA (Glu) [cytosol] + 0.029 TRNA(Phe) [cytosol] + 0.043 TRNA(Gly) [cytosol] + 0.009 TRNA(His) [cytosol] + 0.048 TRNA(Ile) [cytosol] + 0.02 TRNA(Lys) [cytosol] + 0.06 TRNA(Leu) [cytosol] + 0.011 TRNA Asn C10H17O10PR2 [cytosol] + 0.023 TRNA(Pro) [cytosol] + 0.014 TRNA(Gln) [cytosol] + 0.019 TRNA(Arg) [cytosol] + 0.026 TRNA(Ser) [cytosol] + 0.025 TRNA(Thr) [cytosol] + 0.039 TRNA(Val) [cytosol] + 0.007 TRNA(Trp) [cytosol] + 0.017 TRNA(Tyr) [cytosol] + 0.5 capacity pm_translation [cytosol] + 0.5 ADP [cytosol] + 0.05 capacity pm_folding [cytosol] + macromolecule b4111 (P0C0L7) [inner membrane]. production reaction for b4111 (µmol), no gene assigned.
- 2 macromolecule b4111 (P0C0L7) [inner membrane] + 15.84 fwd efficiency CRNt2rpp_enzyme [cytosol] + 15.84 rev efficiency CRNt2rpp_enzyme [cytosol] => compartment density for im [inner membrane] + compartment density for cell [cell]. CRNt2rpp_enzyme concentration (µmol), encoded by proP.
- 2 macromolecule b4111 (P0C0L7) [inner membrane] + 15.84 fwd efficiency PROt2rpp_iso2_enzyme [cytosol] + 15.84 rev efficiency PROt2rpp_iso2_enzyme [cytosol] => compartment density for im [inner membrane] + compartment density for cell [cell]. PROt2rpp_iso2_enzyme concentration (µmol), encoded by proP.
- 2 macromolecule b4111 (P0C0L7) [inner membrane] + 15.84 fwd efficiency CTBTt2rpp_enzyme [cytosol] + 15.84 rev efficiency CTBTt2rpp_enzyme [cytosol] => compartment density for im [inner membrane] + compartment density for cell [cell]. CTBTt2rpp_enzyme concentration (µmol), encoded by proP.
- 2 macromolecule b4111 (P0C0L7) [inner membrane] + 15.84 fwd efficiency CRNDt2rpp_enzyme [cytosol] + 15.84 rev efficiency CRNDt2rpp_enzyme [cytosol] => compartment density for im [inner membrane] + compartment density for cell [cell]. CRNDt2rpp_enzyme concentration (µmol), encoded by proP.
- 2 macromolecule b4111 (P0C0L7) [inner membrane] + 15.84 fwd efficiency GLYBt2pp_iso2_enzyme [cytosol] => compartment density for im [inner membrane] + compartment density for cell [cell]. GLYBt2pp_iso2_enzyme concentration (µmol), encoded by proP.
- 0.001 N-Formylmethionyl-tRNA [cytosol] + 0.891 GTP [cytosol] + 1.338 H2O [cytosol] + 0.056 L-Alanyl-tRNA(Ala) [cytosol] + 0.008 L-Cysteinyl-tRNA(Cys) [cytosol] + 0.01 L-Aspartyl-tRNA(Asp) [cytosol] + 0.004 L-Glutamyl-tRNA(Glu) [cytosol] + 0.022 L-Phenylalanyl-tRNA(Phe) [cytosol] + 0.046 Glycyl-tRNA(Gly) [cytosol] + 0.004 L-Histidyl-tRNA(His) [cytosol] + 0.036 L-Isoleucyl-tRNA(Ile) [cytosol] + 0.013 L-Lysine-tRNA (Lys) [cytosol] + 0.049 L-Leucyl-tRNA(Leu) [cytosol] + 0.015 L-Methionyl-tRNA (Met) [cytosol] + 0.015 L-Asparaginyl-tRNA(Asn) [cytosol] + 0.022 L-Prolyl-tRNA(Pro) [cytosol] + 0.005 L-Glutaminyl-tRNA(Gln) [cytosol] + 0.01 L-Arginyl-tRNA(Arg) [cytosol] + 0.029 L-Seryl-tRNA(Ser) [cytosol] + 0.027 L-Threonyl-tRNA(Thr) [cytosol] + 0.046 L-Valyl-tRNA(Val) [cytosol] + 0.011 L-Tryptophanyl-tRNA(Trp) [cytosol] + 0.017 L-Tyrosyl-tRNA(Tyr) [cytosol] + 0.445 ATP [cytosol] => 0.016 TRNA(Met) [cytosol] + 0.001 L-Methionine [cytosol] + 0.001 Formate [cytosol] + 0.891 GDP [cytosol] + 1.336 Phosphate [cytosol] + 1.782 H+ [cytosol] + 0.056 TRNA(Ala) [cytosol] + 0.008 TRNA(Cys) [cytosol] + 0.01 TRNA(Asp) [cytosol] + 0.004 TRNA (Glu) [cytosol] + 0.022 TRNA(Phe) [cytosol] + 0.046 TRNA(Gly) [cytosol] + 0.004 TRNA(His) [cytosol] + 0.036 TRNA(Ile) [cytosol] + 0.013 TRNA(Lys) [cytosol] + 0.049 TRNA(Leu) [cytosol] + 0.015 TRNA Asn C10H17O10PR2 [cytosol] + 0.022 TRNA(Pro) [cytosol] + 0.005 TRNA(Gln) [cytosol] + 0.01 TRNA(Arg) [cytosol] + 0.029 TRNA(Ser) [cytosol] + 0.027 TRNA(Thr) [cytosol] + 0.046 TRNA(Val) [cytosol] + 0.011 TRNA(Trp) [cytosol] + 0.017 TRNA(Tyr) [cytosol] + 0.445 capacity pm_translation [cytosol] + 0.445 ADP [cytosol] + 0.0445 capacity pm_folding [cytosol] + macromolecule b4115 (P60061) [inner membrane]. production reaction for b4115 (µmol), no gene assigned.
- 2 macromolecule b4115 (P60061) [inner membrane] + 15.84 fwd efficiency ARGAGMt7pp_enzyme [cytosol] + 15.84 rev efficiency ARGAGMt7pp_enzyme [cytosol] => 0.89 compartment density for im [inner membrane] + 0.89 compartment density for cell [cell]. ARGAGMt7pp_enzyme concentration (µmol), encoded by adiC.
- 0.001 N-Formylmethionyl-tRNA + 1.511 GTP + 2.268 H2O + 0.062 L-Alanyl-tRNA(Ala) + 0.01 L-Cysteinyl-tRNA(Cys) + 0.049 L-Aspartyl-tRNA(Asp) + 0.047 L-Glutamyl-tRNA(Glu) + 0.032 L-Phenylalanyl-tRNA(Phe) + 0.056 Glycyl-tRNA(Gly) + 0.025 L-Histidyl-tRNA(His) + 0.034 L-Isoleucyl-tRNA(Ile) + 0.029 L-Lysine-tRNA (Lys) + 0.059 L-Leucyl-tRNA(Leu) + 0.028 L-Methionyl-tRNA (Met) + 0.034 L-Asparaginyl-tRNA(Asn) + 0.039 L-Prolyl-tRNA(Pro) + 0.029 L-Glutaminyl-tRNA(Gln) + 0.033 L-Arginyl-tRNA(Arg) + 0.046 L-Seryl-tRNA(Ser) + 0.046 L-Threonyl-tRNA(Thr) + 0.052 L-Valyl-tRNA(Val) + 0.014 L-Tryptophanyl-tRNA(Trp) + 0.031 L-Tyrosyl-tRNA(Tyr) + 0.001 Pyridoxal 5'-phosphate + 0.755 ATP => 0.029 TRNA(Met) + 0.001 L-Methionine + 0.001 Formate + 1.511 GDP + 2.266 Phosphate + 3.022 H+ + 0.062 TRNA(Ala) + 0.01 TRNA(Cys) + 0.049 TRNA(Asp) + 0.047 TRNA (Glu) + 0.032 TRNA(Phe) + 0.056 TRNA(Gly) + 0.025 TRNA(His) + 0.034 TRNA(Ile) + 0.029 TRNA(Lys) + 0.059 TRNA(Leu) + 0.034 TRNA Asn C10H17O10PR2 + 0.039 TRNA(Pro) + 0.029 TRNA(Gln) + 0.033 TRNA(Arg) + 0.046 TRNA(Ser) + 0.046 TRNA(Thr) + 0.052 TRNA(Val) + 0.014 TRNA(Trp) + 0.031 TRNA(Tyr) + 0.755 capacity pm_translation + 0.755 ADP + 0.0755 capacity pm_folding + macromolecule b4117 (P28629) in the cytosol. production reaction for b4117 (µmol), no gene assigned.
- 10 macromolecule b4117 (P28629) [cytosol] + 85.3776 fwd efficiency ARGDC_enzyme [cytosol] => 7.55 compartment density for c [cytosol] + 7.55 compartment density for cell [cell]. ARGDC_enzyme concentration (µmol), encoded by adiA.
- 0.001 N-Formylmethionyl-tRNA + 0.903 GTP + 1.356 H2O + 0.043 L-Alanyl-tRNA(Ala) + 0.012 L-Cysteinyl-tRNA(Cys) + 0.025 L-Aspartyl-tRNA(Asp) + 0.033 L-Glutamyl-tRNA(Glu) + 0.011 L-Phenylalanyl-tRNA(Phe) + 0.028 Glycyl-tRNA(Gly) + 0.017 L-Histidyl-tRNA(His) + 0.032 L-Isoleucyl-tRNA(Ile) + 0.02 L-Lysine-tRNA (Lys) + 0.039 L-Leucyl-tRNA(Leu) + 0.016 L-Methionyl-tRNA (Met) + 0.019 L-Asparaginyl-tRNA(Asn) + 0.023 L-Prolyl-tRNA(Pro) + 0.014 L-Glutaminyl-tRNA(Gln) + 0.022 L-Arginyl-tRNA(Arg) + 0.014 L-Seryl-tRNA(Ser) + 0.029 L-Threonyl-tRNA(Thr) + 0.028 L-Valyl-tRNA(Val) + 0.007 L-Tryptophanyl-tRNA(Trp) + 0.019 L-Tyrosyl-tRNA(Tyr) + 0.001 NAD+ + 0.001 Manganese + 0.451 ATP => 0.017 TRNA(Met) + 0.001 L-Methionine + 0.001 Formate + 0.903 GDP + 1.354 Phosphate + 1.806 H+ + 0.043 TRNA(Ala) + 0.012 TRNA(Cys) + 0.025 TRNA(Asp) + 0.033 TRNA (Glu) + 0.011 TRNA(Phe) + 0.028 TRNA(Gly) + 0.017 TRNA(His) + 0.032 TRNA(Ile) + 0.02 TRNA(Lys) + 0.039 TRNA(Leu) + 0.019 TRNA Asn C10H17O10PR2 + 0.023 TRNA(Pro) + 0.014 TRNA(Gln) + 0.022 TRNA(Arg) + 0.014 TRNA(Ser) + 0.029 TRNA(Thr) + 0.028 TRNA(Val) + 0.007 TRNA(Trp) + 0.019 TRNA(Tyr) + 0.451 capacity pm_translation + 0.451 ADP + 0.0451 capacity pm_folding + macromolecule b4119 (P06720) in the cytosol. production reaction for b4119 (µmol), no gene assigned.
- 2 macromolecule b4119 (P06720) [cytosol] + 69.4742 fwd efficiency GALS3_enzyme [cytosol] => 0.902 compartment density for c [cytosol] + 0.902 compartment density for cell [cell]. GALS3_enzyme concentration (µmol), encoded by melA.
- 0.001 N-Formylmethionyl-tRNA [cytosol] + 0.947 GTP [cytosol] + 1.422 H2O [cytosol] + 0.038 L-Alanyl-tRNA(Ala) [cytosol] + 0.004 L-Cysteinyl-tRNA(Cys) [cytosol] + 0.017 L-Aspartyl-tRNA(Asp) [cytosol] + 0.009 L-Glutamyl-tRNA(Glu) [cytosol] + 0.034 L-Phenylalanyl-tRNA(Phe) [cytosol] + 0.036 Glycyl-tRNA(Gly) [cytosol] + 0.007 L-Histidyl-tRNA(His) [cytosol] + 0.041 L-Isoleucyl-tRNA(Ile) [cytosol] + 0.013 L-Lysine-tRNA (Lys) [cytosol] + 0.058 L-Leucyl-tRNA(Leu) [cytosol] + 0.017 L-Methionyl-tRNA (Met) [cytosol] + 0.014 L-Asparaginyl-tRNA(Asn) [cytosol] + 0.017 L-Prolyl-tRNA(Pro) [cytosol] + 0.011 L-Glutaminyl-tRNA(Gln) [cytosol] + 0.017 L-Arginyl-tRNA(Arg) [cytosol] + 0.028 L-Seryl-tRNA(Ser) [cytosol] + 0.027 L-Threonyl-tRNA(Thr) [cytosol] + 0.051 L-Valyl-tRNA(Val) [cytosol] + 0.008 L-Tryptophanyl-tRNA(Trp) [cytosol] + 0.026 L-Tyrosyl-tRNA(Tyr) [cytosol] + 0.473 ATP [cytosol] => 0.018 TRNA(Met) [cytosol] + 0.001 L-Methionine [cytosol] + 0.001 Formate [cytosol] + 0.947 GDP [cytosol] + 1.42 Phosphate [cytosol] + 1.894 H+ [cytosol] + 0.038 TRNA(Ala) [cytosol] + 0.004 TRNA(Cys) [cytosol] + 0.017 TRNA(Asp) [cytosol] + 0.009 TRNA (Glu) [cytosol] + 0.034 TRNA(Phe) [cytosol] + 0.036 TRNA(Gly) [cytosol] + 0.007 TRNA(His) [cytosol] + 0.041 TRNA(Ile) [cytosol] + 0.013 TRNA(Lys) [cytosol] + 0.058 TRNA(Leu) [cytosol] + 0.014 TRNA Asn C10H17O10PR2 [cytosol] + 0.017 TRNA(Pro) [cytosol] + 0.011 TRNA(Gln) [cytosol] + 0.017 TRNA(Arg) [cytosol] + 0.028 TRNA(Ser) [cytosol] + 0.027 TRNA(Thr) [cytosol] + 0.051 TRNA(Val) [cytosol] + 0.008 TRNA(Trp) [cytosol] + 0.026 TRNA(Tyr) [cytosol] + 0.473 capacity pm_translation [cytosol] + 0.473 ADP [cytosol] + 0.0473 capacity pm_folding [cytosol] + macromolecule b4120 (P02921) [inner membrane]. production reaction for b4120 (µmol), no gene assigned.
- macromolecule b4120 (P02921) [inner membrane] + 15.84 fwd efficiency MELIBt2pp_iso2_enzyme [cytosol] => 0.473 compartment density for im [inner membrane] + 0.473 compartment density for cell [cell]. MELIBt2pp_iso2_enzyme concentration (µmol), encoded by melB.
- 0.001 N-Formylmethionyl-tRNA + 1.097 GTP + 1.647 H2O + 0.053 L-Alanyl-tRNA(Ala) + 0.009 L-Cysteinyl-tRNA(Cys) + 0.029 L-Aspartyl-tRNA(Asp) + 0.036 L-Glutamyl-tRNA(Glu) + 0.017 L-Phenylalanyl-tRNA(Phe) + 0.05 Glycyl-tRNA(Gly) + 0.015 L-Histidyl-tRNA(His) + 0.031 L-Isoleucyl-tRNA(Ile) + 0.038 L-Lysine-tRNA (Lys) + 0.051 L-Leucyl-tRNA(Leu) + 0.011 L-Methionyl-tRNA (Met) + 0.021 L-Asparaginyl-tRNA(Asn) + 0.027 L-Prolyl-tRNA(Pro) + 0.03 L-Glutaminyl-tRNA(Gln) + 0.017 L-Arginyl-tRNA(Arg) + 0.025 L-Seryl-tRNA(Ser) + 0.029 L-Threonyl-tRNA(Thr) + 0.03 L-Valyl-tRNA(Val) + 0.003 L-Tryptophanyl-tRNA(Trp) + 0.026 L-Tyrosyl-tRNA(Tyr) + 0.001 [4Fe-4S] iron-sulfur cluster + 0.548 ATP => 0.012 TRNA(Met) + 0.001 L-Methionine + 0.001 Formate + 1.097 GDP + 1.645 Phosphate + 2.194 H+ + 0.053 TRNA(Ala) + 0.009 TRNA(Cys) + 0.029 TRNA(Asp) + 0.036 TRNA (Glu) + 0.017 TRNA(Phe) + 0.05 TRNA(Gly) + 0.015 TRNA(His) + 0.031 TRNA(Ile) + 0.038 TRNA(Lys) + 0.051 TRNA(Leu) + 0.021 TRNA Asn C10H17O10PR2 + 0.027 TRNA(Pro) + 0.03 TRNA(Gln) + 0.017 TRNA(Arg) + 0.025 TRNA(Ser) + 0.029 TRNA(Thr) + 0.03 TRNA(Val) + 0.003 TRNA(Trp) + 0.026 TRNA(Tyr) + 0.548 capacity pm_translation + 0.548 ADP + 0.0548 capacity pm_folding + macromolecule b4122 (P14407) in the cytosol. production reaction for b4122 (µmol), no gene assigned.
- 2 macromolecule b4122 (P14407) [cytosol] + 26.3261 fwd efficiency DTARTD_enzyme [cytosol] => 1.096 compartment density for c [cytosol] + 1.096 compartment density for cell [cell]. DTARTD_enzyme concentration (µmol), encoded by fumB.
- 2 macromolecule b4122 (P14407) [cytosol] + 36.1652 fwd efficiency FUM_iso3_enzyme [cytosol] + 36.1652 rev efficiency FUM_iso3_enzyme [cytosol] => 1.096 compartment density for c [cytosol] + 1.096 compartment density for cell [cell]. FUM_iso3_enzyme concentration (µmol), encoded by fumB.
- 0.001 N-Formylmethionyl-tRNA [cytosol] + 0.893 GTP [cytosol] + 1.341 H2O [cytosol] + 0.048 L-Alanyl-tRNA(Ala) [cytosol] + 0.005 L-Cysteinyl-tRNA(Cys) [cytosol] + 0.015 L-Aspartyl-tRNA(Asp) [cytosol] + 0.012 L-Glutamyl-tRNA(Glu) [cytosol] + 0.023 L-Phenylalanyl-tRNA(Phe) [cytosol] + 0.038 Glycyl-tRNA(Gly) [cytosol] + 0.006 L-Histidyl-tRNA(His) [cytosol] + 0.05 L-Isoleucyl-tRNA(Ile) [cytosol] + 0.016 L-Lysine-tRNA (Lys) [cytosol] + 0.053 L-Leucyl-tRNA(Leu) [cytosol] + 0.016 L-Methionyl-tRNA (Met) [cytosol] + 0.01 L-Asparaginyl-tRNA(Asn) [cytosol] + 0.022 L-Prolyl-tRNA(Pro) [cytosol] + 0.01 L-Glutaminyl-tRNA(Gln) [cytosol] + 0.012 L-Arginyl-tRNA(Arg) [cytosol] + 0.027 L-Seryl-tRNA(Ser) [cytosol] + 0.019 L-Threonyl-tRNA(Thr) [cytosol] + 0.043 L-Valyl-tRNA(Val) [cytosol] + 0.006 L-Tryptophanyl-tRNA(Trp) [cytosol] + 0.015 L-Tyrosyl-tRNA(Tyr) [cytosol] + 0.446 ATP [cytosol] => 0.017 TRNA(Met) [cytosol] + 0.001 L-Methionine [cytosol] + 0.001 Formate [cytosol] + 0.893 GDP [cytosol] + 1.339 Phosphate [cytosol] + 1.786 H+ [cytosol] + 0.048 TRNA(Ala) [cytosol] + 0.005 TRNA(Cys) [cytosol] + 0.015 TRNA(Asp) [cytosol] + 0.012 TRNA (Glu) [cytosol] + 0.023 TRNA(Phe) [cytosol] + 0.038 TRNA(Gly) [cytosol] + 0.006 TRNA(His) [cytosol] + 0.05 TRNA(Ile) [cytosol] + 0.016 TRNA(Lys) [cytosol] + 0.053 TRNA(Leu) [cytosol] + 0.01 TRNA Asn C10H17O10PR2 [cytosol] + 0.022 TRNA(Pro) [cytosol] + 0.01 TRNA(Gln) [cytosol] + 0.012 TRNA(Arg) [cytosol] + 0.027 TRNA(Ser) [cytosol] + 0.019 TRNA(Thr) [cytosol] + 0.043 TRNA(Val) [cytosol] + 0.006 TRNA(Trp) [cytosol] + 0.015 TRNA(Tyr) [cytosol] + 0.446 capacity pm_translation [cytosol] + 0.446 ADP [cytosol] + 0.0446 capacity pm_folding [cytosol] + macromolecule b4123 (P0ABN9) [inner membrane]. production reaction for b4123 (µmol), no gene assigned.
- macromolecule b4123 (P0ABN9) [inner membrane] + 15.84 fwd efficiency ASPt2_3pp_iso1_enzyme [cytosol] => 0.446 compartment density for im [inner membrane] + 0.446 compartment density for cell [cell]. ASPt2_3pp_iso1_enzyme concentration (µmol), encoded by dcuB.
- macromolecule b4123 (P0ABN9) [inner membrane] + 15.84 fwd efficiency SUCTARTtpp_enzyme [cytosol] + 15.84 rev efficiency SUCTARTtpp_enzyme [cytosol] => 0.446 compartment density for im [inner membrane] + 0.446 compartment density for cell [cell]. SUCTARTtpp_enzyme concentration (µmol), encoded by dcuB.
- macromolecule b4123 (P0ABN9) [inner membrane] + 15.84 fwd efficiency TARTt2_3pp_enzyme [cytosol] => 0.446 compartment density for im [inner membrane] + 0.446 compartment density for cell [cell]. TARTt2_3pp_enzyme concentration (µmol), encoded by dcuB.
- macromolecule b4123 (P0ABN9) [inner membrane] + 15.84 fwd efficiency SUCASPtpp_iso2_enzyme [cytosol] + 15.84 rev efficiency SUCASPtpp_iso2_enzyme [cytosol] => 0.446 compartment density for im [inner membrane] + 0.446 compartment density for cell [cell]. SUCASPtpp_iso2_enzyme concentration (µmol), encoded by dcuB.
- macromolecule b4123 (P0ABN9) [inner membrane] + 15.84 fwd efficiency MALt2_3pp_iso1_enzyme [cytosol] => 0.446 compartment density for im [inner membrane] + 0.446 compartment density for cell [cell]. MALt2_3pp_iso1_enzyme concentration (µmol), encoded by dcuB.
- macromolecule b4123 (P0ABN9) [inner membrane] + 15.84 fwd efficiency SUCCt2_3pp_iso1_enzyme [cytosol] => 0.446 compartment density for im [inner membrane] + 0.446 compartment density for cell [cell]. SUCCt2_3pp_iso1_enzyme concentration (µmol), encoded by dcuB.
- macromolecule b4123 (P0ABN9) [inner membrane] + 15.84 fwd efficiency SUCMALtpp_iso2_enzyme [cytosol] + 15.84 rev efficiency SUCMALtpp_iso2_enzyme [cytosol] => 0.446 compartment density for im [inner membrane] + 0.446 compartment density for cell [cell]. SUCMALtpp_iso2_enzyme concentration (µmol), encoded by dcuB.
- macromolecule b4123 (P0ABN9) [inner membrane] + 15.84 fwd efficiency SUCFUMtpp_iso2_enzyme [cytosol] + 15.84 rev efficiency SUCFUMtpp_iso2_enzyme [cytosol] => 0.446 compartment density for im [inner membrane] + 0.446 compartment density for cell [cell]. SUCFUMtpp_iso2_enzyme concentration (µmol), encoded by dcuB.
- macromolecule b4123 (P0ABN9) [inner membrane] + 15.84 fwd efficiency FUMt2_3pp_iso2_enzyme [cytosol] => 0.446 compartment density for im [inner membrane] + 0.446 compartment density for cell [cell]. FUMt2_3pp_iso2_enzyme concentration (µmol), encoded by dcuB.
- 0.001 N-Formylmethionyl-tRNA + 1.011 GTP + 1.518 H2O + 0.041 L-Alanyl-tRNA(Ala) + 0.001 L-Cysteinyl-tRNA(Cys) + 0.036 L-Aspartyl-tRNA(Asp) + 0.046 L-Glutamyl-tRNA(Glu) + 0.031 L-Phenylalanyl-tRNA(Phe) + 0.033 Glycyl-tRNA(Gly) + 0.011 L-Histidyl-tRNA(His) + 0.031 L-Isoleucyl-tRNA(Ile) + 0.02 L-Lysine-tRNA (Lys) + 0.045 L-Leucyl-tRNA(Leu) + 0.018 L-Methionyl-tRNA (Met) + 0.02 L-Asparaginyl-tRNA(Asn) + 0.019 L-Prolyl-tRNA(Pro) + 0.021 L-Glutaminyl-tRNA(Gln) + 0.041 L-Arginyl-tRNA(Arg) + 0.017 L-Seryl-tRNA(Ser) + 0.029 L-Threonyl-tRNA(Thr) + 0.028 L-Valyl-tRNA(Val) + 0.002 L-Tryptophanyl-tRNA(Trp) + 0.015 L-Tyrosyl-tRNA(Tyr) + 0.003 Magnesium + 0.505 ATP => 0.019 TRNA(Met) + 0.001 L-Methionine + 0.001 Formate + 1.011 GDP + 1.516 Phosphate + 2.022 H+ + 0.041 TRNA(Ala) + 0.001 TRNA(Cys) + 0.036 TRNA(Asp) + 0.046 TRNA (Glu) + 0.031 TRNA(Phe) + 0.033 TRNA(Gly) + 0.011 TRNA(His) + 0.031 TRNA(Ile) + 0.02 TRNA(Lys) + 0.045 TRNA(Leu) + 0.02 TRNA Asn C10H17O10PR2 + 0.019 TRNA(Pro) + 0.021 TRNA(Gln) + 0.041 TRNA(Arg) + 0.017 TRNA(Ser) + 0.029 TRNA(Thr) + 0.028 TRNA(Val) + 0.002 TRNA(Trp) + 0.015 TRNA(Tyr) + 0.505 capacity pm_translation + 0.505 ADP + 0.0505 capacity pm_folding + macromolecule b4129 (P0A8N5) in the cytosol. production reaction for b4129 (µmol), no gene assigned.
- 2 macromolecule b4129 (P0A8N5) [cytosol] + 5.3856 fwd efficiency AP4AS_enzyme [cytosol] => 1.01 compartment density for c [cytosol] + 1.01 compartment density for cell [cell]. AP4AS_enzyme concentration (µmol), encoded by lysU.
- 0.001 N-Formylmethionyl-tRNA [cytosol] + 0.971 GTP [cytosol] + 1.458 H2O [cytosol] + 0.061 L-Alanyl-tRNA(Ala) [cytosol] + 0.007 L-Cysteinyl-tRNA(Cys) [cytosol] + 0.014 L-Aspartyl-tRNA(Asp) [cytosol] + 0.011 L-Glutamyl-tRNA(Glu) [cytosol] + 0.032 L-Phenylalanyl-tRNA(Phe) [cytosol] + 0.041 Glycyl-tRNA(Gly) [cytosol] + 0.009 L-Histidyl-tRNA(His) [cytosol] + 0.038 L-Isoleucyl-tRNA(Ile) [cytosol] + 0.008 L-Lysine-tRNA (Lys) [cytosol] + 0.067 L-Leucyl-tRNA(Leu) [cytosol] + 0.02 L-Methionyl-tRNA (Met) [cytosol] + 0.014 L-Asparaginyl-tRNA(Asn) [cytosol] + 0.011 L-Prolyl-tRNA(Pro) [cytosol] + 0.019 L-Glutaminyl-tRNA(Gln) [cytosol] + 0.019 L-Arginyl-tRNA(Arg) [cytosol] + 0.031 L-Seryl-tRNA(Ser) [cytosol] + 0.023 L-Threonyl-tRNA(Thr) [cytosol] + 0.032 L-Valyl-tRNA(Val) [cytosol] + 0.013 L-Tryptophanyl-tRNA(Trp) [cytosol] + 0.015 L-Tyrosyl-tRNA(Tyr) [cytosol] + 0.485 ATP [cytosol] => 0.021 TRNA(Met) [cytosol] + 0.001 L-Methionine [cytosol] + 0.001 Formate [cytosol] + 0.971 GDP [cytosol] + 1.456 Phosphate [cytosol] + 1.942 H+ [cytosol] + 0.061 TRNA(Ala) [cytosol] + 0.007 TRNA(Cys) [cytosol] + 0.014 TRNA(Asp) [cytosol] + 0.011 TRNA (Glu) [cytosol] + 0.032 TRNA(Phe) [cytosol] + 0.041 TRNA(Gly) [cytosol] + 0.009 TRNA(His) [cytosol] + 0.038 TRNA(Ile) [cytosol] + 0.008 TRNA(Lys) [cytosol] + 0.067 TRNA(Leu) [cytosol] + 0.014 TRNA Asn C10H17O10PR2 [cytosol] + 0.011 TRNA(Pro) [cytosol] + 0.019 TRNA(Gln) [cytosol] + 0.019 TRNA(Arg) [cytosol] + 0.031 TRNA(Ser) [cytosol] + 0.023 TRNA(Thr) [cytosol] + 0.032 TRNA(Val) [cytosol] + 0.013 TRNA(Trp) [cytosol] + 0.015 TRNA(Tyr) [cytosol] + 0.485 capacity pm_translation [cytosol] + 0.485 ADP [cytosol] + 0.0485 capacity pm_folding [cytosol] + macromolecule b4130 (P39276) [inner membrane]. production reaction for b4130 (µmol), no gene assigned.
- macromolecule b4130 (P39276) [inner membrane] + 15.84 fwd efficiency ALAt2pp_iso1_enzyme [cytosol] => 0.485 compartment density for im [inner membrane] + 0.485 compartment density for cell [cell]. ALAt2pp_iso1_enzyme concentration (µmol), encoded by dtpC.
- macromolecule b4130 (P39276) [inner membrane] + 15.84 fwd efficiency LALALGLUtpp_iso4_enzyme [cytosol] => 0.485 compartment density for im [inner membrane] + 0.485 compartment density for cell [cell]. LALALGLUtpp_iso4_enzyme concentration (µmol), encoded by dtpC.
- macromolecule b4130 (P39276) [inner membrane] + 15.84 fwd efficiency LALADGLUtpp_iso4_enzyme [cytosol] => 0.485 compartment density for im [inner membrane] + 0.485 compartment density for cell [cell]. LALADGLUtpp_iso4_enzyme concentration (µmol), encoded by dtpC.
- 0.001 N-Formylmethionyl-tRNA + 1.431 GTP + 2.148 H2O + 0.046 L-Alanyl-tRNA(Ala) + 0.007 L-Cysteinyl-tRNA(Cys) + 0.038 L-Aspartyl-tRNA(Asp) + 0.05 L-Glutamyl-tRNA(Glu) + 0.034 L-Phenylalanyl-tRNA(Phe) + 0.044 Glycyl-tRNA(Gly) + 0.024 L-Histidyl-tRNA(His) + 0.049 L-Isoleucyl-tRNA(Ile) + 0.043 L-Lysine-tRNA (Lys) + 0.064 L-Leucyl-tRNA(Leu) + 0.03 L-Methionyl-tRNA (Met) + 0.037 L-Asparaginyl-tRNA(Asn) + 0.036 L-Prolyl-tRNA(Pro) + 0.015 L-Glutaminyl-tRNA(Gln) + 0.03 L-Arginyl-tRNA(Arg) + 0.04 L-Seryl-tRNA(Ser) + 0.049 L-Threonyl-tRNA(Thr) + 0.038 L-Valyl-tRNA(Val) + 0.007 L-Tryptophanyl-tRNA(Trp) + 0.034 L-Tyrosyl-tRNA(Tyr) + 0.001 Pyridoxal 5'-phosphate + 0.715 ATP => 0.031 TRNA(Met) + 0.001 L-Methionine + 0.001 Formate + 1.431 GDP + 2.146 Phosphate + 2.862 H+ + 0.046 TRNA(Ala) + 0.007 TRNA(Cys) + 0.038 TRNA(Asp) + 0.05 TRNA (Glu) + 0.034 TRNA(Phe) + 0.044 TRNA(Gly) + 0.024 TRNA(His) + 0.049 TRNA(Ile) + 0.043 TRNA(Lys) + 0.064 TRNA(Leu) + 0.037 TRNA Asn C10H17O10PR2 + 0.036 TRNA(Pro) + 0.015 TRNA(Gln) + 0.03 TRNA(Arg) + 0.04 TRNA(Ser) + 0.049 TRNA(Thr) + 0.038 TRNA(Val) + 0.007 TRNA(Trp) + 0.034 TRNA(Tyr) + 0.715 capacity pm_translation + 0.715 ADP + 0.0715 capacity pm_folding + macromolecule b4131 (P0A9H3) in the cytosol. production reaction for b4131 (µmol), no gene assigned.
- 10 macromolecule b4131 (P0A9H3) [cytosol] + 277.992 fwd efficiency LYSDC_iso2_enzyme [cytosol] => 7.15 compartment density for c [cytosol] + 7.15 compartment density for cell [cell]. LYSDC_iso2_enzyme concentration (µmol), encoded by cadA.
- 0.001 N-Formylmethionyl-tRNA [cytosol] + 0.889 GTP [cytosol] + 1.335 H2O [cytosol] + 0.059 L-Alanyl-tRNA(Ala) [cytosol] + 0.008 L-Cysteinyl-tRNA(Cys) [cytosol] + 0.009 L-Aspartyl-tRNA(Asp) [cytosol] + 0.007 L-Glutamyl-tRNA(Glu) [cytosol] + 0.022 L-Phenylalanyl-tRNA(Phe) [cytosol] + 0.045 Glycyl-tRNA(Gly) [cytosol] + 0.007 L-Histidyl-tRNA(His) [cytosol] + 0.038 L-Isoleucyl-tRNA(Ile) [cytosol] + 0.012 L-Lysine-tRNA (Lys) [cytosol] + 0.045 L-Leucyl-tRNA(Leu) [cytosol] + 0.02 L-Methionyl-tRNA (Met) [cytosol] + 0.019 L-Asparaginyl-tRNA(Asn) [cytosol] + 0.016 L-Prolyl-tRNA(Pro) [cytosol] + 0.006 L-Glutaminyl-tRNA(Gln) [cytosol] + 0.008 L-Arginyl-tRNA(Arg) [cytosol] + 0.034 L-Seryl-tRNA(Ser) [cytosol] + 0.028 L-Threonyl-tRNA(Thr) [cytosol] + 0.037 L-Valyl-tRNA(Val) [cytosol] + 0.011 L-Tryptophanyl-tRNA(Trp) [cytosol] + 0.013 L-Tyrosyl-tRNA(Tyr) [cytosol] + 0.444 ATP [cytosol] => 0.021 TRNA(Met) [cytosol] + 0.001 L-Methionine [cytosol] + 0.001 Formate [cytosol] + 0.889 GDP [cytosol] + 1.333 Phosphate [cytosol] + 1.778 H+ [cytosol] + 0.059 TRNA(Ala) [cytosol] + 0.008 TRNA(Cys) [cytosol] + 0.009 TRNA(Asp) [cytosol] + 0.007 TRNA (Glu) [cytosol] + 0.022 TRNA(Phe) [cytosol] + 0.045 TRNA(Gly) [cytosol] + 0.007 TRNA(His) [cytosol] + 0.038 TRNA(Ile) [cytosol] + 0.012 TRNA(Lys) [cytosol] + 0.045 TRNA(Leu) [cytosol] + 0.019 TRNA Asn C10H17O10PR2 [cytosol] + 0.016 TRNA(Pro) [cytosol] + 0.006 TRNA(Gln) [cytosol] + 0.008 TRNA(Arg) [cytosol] + 0.034 TRNA(Ser) [cytosol] + 0.028 TRNA(Thr) [cytosol] + 0.037 TRNA(Val) [cytosol] + 0.011 TRNA(Trp) [cytosol] + 0.013 TRNA(Tyr) [cytosol] + 0.444 capacity pm_translation [cytosol] + 0.444 ADP [cytosol] + 0.0444 capacity pm_folding [cytosol] + macromolecule b4132 (P0AAE8) [inner membrane]. production reaction for b4132 (µmol), no gene assigned.
- macromolecule b4132 (P0AAE8) [inner membrane] + 15.84 fwd efficiency CADVtpp_enzyme [cytosol] => 0.444 compartment density for im [inner membrane] + 0.444 compartment density for cell [cell]. CADVtpp_enzyme concentration (µmol), encoded by cadB.
- 0.001 N-Formylmethionyl-tRNA [cytosol] + 0.867 GTP [cytosol] + 1.302 H2O [cytosol] + 0.047 L-Alanyl-tRNA(Ala) [cytosol] + 0.005 L-Cysteinyl-tRNA(Cys) [cytosol] + 0.011 L-Aspartyl-tRNA(Asp) [cytosol] + 0.012 L-Glutamyl-tRNA(Glu) [cytosol] + 0.022 L-Phenylalanyl-tRNA(Phe) [cytosol] + 0.035 Glycyl-tRNA(Gly) [cytosol] + 0.005 L-Histidyl-tRNA(His) [cytosol] + 0.043 L-Isoleucyl-tRNA(Ile) [cytosol] + 0.016 L-Lysine-tRNA (Lys) [cytosol] + 0.056 L-Leucyl-tRNA(Leu) [cytosol] + 0.015 L-Methionyl-tRNA (Met) [cytosol] + 0.013 L-Asparaginyl-tRNA(Asn) [cytosol] + 0.019 L-Prolyl-tRNA(Pro) [cytosol] + 0.008 L-Glutaminyl-tRNA(Gln) [cytosol] + 0.008 L-Arginyl-tRNA(Arg) [cytosol] + 0.03 L-Seryl-tRNA(Ser) [cytosol] + 0.028 L-Threonyl-tRNA(Thr) [cytosol] + 0.047 L-Valyl-tRNA(Val) [cytosol] + 0.004 L-Tryptophanyl-tRNA(Trp) [cytosol] + 0.009 L-Tyrosyl-tRNA(Tyr) [cytosol] + 0.433 ATP [cytosol] => 0.016 TRNA(Met) [cytosol] + 0.001 L-Methionine [cytosol] + 0.001 Formate [cytosol] + 0.867 GDP [cytosol] + 1.3 Phosphate [cytosol] + 1.734 H+ [cytosol] + 0.047 TRNA(Ala) [cytosol] + 0.005 TRNA(Cys) [cytosol] + 0.011 TRNA(Asp) [cytosol] + 0.012 TRNA (Glu) [cytosol] + 0.022 TRNA(Phe) [cytosol] + 0.035 TRNA(Gly) [cytosol] + 0.005 TRNA(His) [cytosol] + 0.043 TRNA(Ile) [cytosol] + 0.016 TRNA(Lys) [cytosol] + 0.056 TRNA(Leu) [cytosol] + 0.013 TRNA Asn C10H17O10PR2 [cytosol] + 0.019 TRNA(Pro) [cytosol] + 0.008 TRNA(Gln) [cytosol] + 0.008 TRNA(Arg) [cytosol] + 0.03 TRNA(Ser) [cytosol] + 0.028 TRNA(Thr) [cytosol] + 0.047 TRNA(Val) [cytosol] + 0.004 TRNA(Trp) [cytosol] + 0.009 TRNA(Tyr) [cytosol] + 0.433 capacity pm_translation [cytosol] + 0.433 ADP [cytosol] + 0.0433 capacity pm_folding [cytosol] + macromolecule b4138 (P0ABN5) [inner membrane]. production reaction for b4138 (µmol), no gene assigned.
- macromolecule b4138 (P0ABN5) [inner membrane] + 15.84 fwd efficiency SUCCt2_3pp_iso2_enzyme [cytosol] => 0.433 compartment density for im [inner membrane] + 0.433 compartment density for cell [cell]. SUCCt2_3pp_iso2_enzyme concentration (µmol), encoded by dcuA.
- macromolecule b4138 (P0ABN5) [inner membrane] + 15.84 fwd efficiency SUCMALtpp_iso3_enzyme [cytosol] + 15.84 rev efficiency SUCMALtpp_iso3_enzyme [cytosol] => 0.433 compartment density for im [inner membrane] + 0.433 compartment density for cell [cell]. SUCMALtpp_iso3_enzyme concentration (µmol), encoded by dcuA.
- macromolecule b4138 (P0ABN5) [inner membrane] + 15.84 fwd efficiency MALt2_3pp_iso2_enzyme [cytosol] => 0.433 compartment density for im [inner membrane] + 0.433 compartment density for cell [cell]. MALt2_3pp_iso2_enzyme concentration (µmol), encoded by dcuA.
- macromolecule b4138 (P0ABN5) [inner membrane] + 15.84 fwd efficiency ASPt2_3pp_iso2_enzyme [cytosol] => 0.433 compartment density for im [inner membrane] + 0.433 compartment density for cell [cell]. ASPt2_3pp_iso2_enzyme concentration (µmol), encoded by dcuA.
- macromolecule b4138 (P0ABN5) [inner membrane] + 15.84 fwd efficiency FUMt2_3pp_iso3_enzyme [cytosol] => 0.433 compartment density for im [inner membrane] + 0.433 compartment density for cell [cell]. FUMt2_3pp_iso3_enzyme concentration (µmol), encoded by dcuA.
- macromolecule b4138 (P0ABN5) [inner membrane] + 15.84 fwd efficiency SUCFUMtpp_iso3_enzyme [cytosol] + 15.84 rev efficiency SUCFUMtpp_iso3_enzyme [cytosol] => 0.433 compartment density for im [inner membrane] + 0.433 compartment density for cell [cell]. SUCFUMtpp_iso3_enzyme concentration (µmol), encoded by dcuA.
- macromolecule b4138 (P0ABN5) [inner membrane] + 15.84 fwd efficiency SUCASPtpp_iso3_enzyme [cytosol] + 15.84 rev efficiency SUCASPtpp_iso3_enzyme [cytosol] => 0.433 compartment density for im [inner membrane] + 0.433 compartment density for cell [cell]. SUCASPtpp_iso3_enzyme concentration (µmol), encoded by dcuA.
- 0.001 N-Formylmethionyl-tRNA + 0.957 GTP + 1.437 H2O + 0.042 L-Alanyl-tRNA(Ala) + 0.011 L-Cysteinyl-tRNA(Cys) + 0.019 L-Aspartyl-tRNA(Asp) + 0.038 L-Glutamyl-tRNA(Glu) + 0.013 L-Phenylalanyl-tRNA(Phe) + 0.034 Glycyl-tRNA(Gly) + 0.008 L-Histidyl-tRNA(His) + 0.032 L-Isoleucyl-tRNA(Ile) + 0.027 L-Lysine-tRNA (Lys) + 0.044 L-Leucyl-tRNA(Leu) + 0.016 L-Methionyl-tRNA (Met) + 0.036 L-Asparaginyl-tRNA(Asn) + 0.019 L-Prolyl-tRNA(Pro) + 0.019 L-Glutaminyl-tRNA(Gln) + 0.016 L-Arginyl-tRNA(Arg) + 0.021 L-Seryl-tRNA(Ser) + 0.024 L-Threonyl-tRNA(Thr) + 0.043 L-Valyl-tRNA(Val) + 0.016 L-Tyrosyl-tRNA(Tyr) + 0.478 ATP => 0.017 TRNA(Met) + 0.001 L-Methionine + 0.001 Formate + 0.957 GDP + 1.435 Phosphate + 1.914 H+ + 0.042 TRNA(Ala) + 0.011 TRNA(Cys) + 0.019 TRNA(Asp) + 0.038 TRNA (Glu) + 0.013 TRNA(Phe) + 0.034 TRNA(Gly) + 0.008 TRNA(His) + 0.032 TRNA(Ile) + 0.027 TRNA(Lys) + 0.044 TRNA(Leu) + 0.036 TRNA Asn C10H17O10PR2 + 0.019 TRNA(Pro) + 0.019 TRNA(Gln) + 0.016 TRNA(Arg) + 0.021 TRNA(Ser) + 0.024 TRNA(Thr) + 0.043 TRNA(Val) + 0.016 TRNA(Tyr) + 0.478 capacity pm_translation + 0.478 ADP + 0.0478 capacity pm_folding + macromolecule b4139 (P0AC38) in the cytosol. production reaction for b4139 (µmol), no gene assigned.
- 4 macromolecule b4139 (P0AC38) [cytosol] + 230.82 fwd efficiency ASPT_enzyme [cytosol] => 1.912 compartment density for c [cytosol] + 1.912 compartment density for cell [cell]. ASPT_enzyme concentration (µmol), encoded by aspA.